Purine synthesis in Cronobacter sakazakii 680
Subsystem of AGORA2 Cronobacter sakazakii 680, a genome-scale metabolic model of Cronobacter sakazakii 680, version 2.01. It holds 12 reactions and 16 genes.

1. adenylsuccinate lyase (ADSL1r), EC 4.3.2.2
   N6-(1,2-Dicarboxyethyl)-AMP ⇌ AMP + Fumarate  (cytosol)
   Genes: (purB or BN126_RS01980) or (purB or BN126_RS01980)
   Rhea 16856; KEGG R01083; MetaNetX MNXR95493

2. adenylosuccinate lyase (ADSL2r), EC 4.3.2.2
   (S)-2-[5-Amino-1-(5-phospho-D-ribosyl)imidazole-4-carboxamido]succinate ⇌ 5-Amino-1-(5-Phospho-D-ribosyl)imidazole-4-carboxamide + Fumarate  (cytosol)
   Genes: (purB or BN126_RS01980) or (purB or BN126_RS01980)
   MetaNetX MNXR95494

3. Phosphoribosylaminoimidazolecarboxamide Formyltransferase (AICART), EC 2.1.2.3
   10-Formyltetrahydrofolate + 5-Amino-1-(5-Phospho-D-ribosyl)imidazole-4-carboxamide ⇌ 5-Formamido-1-(5-phospho-D-ribosyl)imidazole-4-carboxamide + 5,6,7,8-Tetrahydrofolate  (cytosol)
   Genes: BN126_RS19380 and BN126_RS19380
   Rhea 22195; KEGG R04560; MetaNetX MNXR95639

4. IMP Cyclohydrolase (IMPC), EC 2.1.2.3, 3.5.4.10
   Water + IMP ⇌ 5-Formamido-1-(5-phospho-D-ribosyl)imidazole-4-carboxamide  (cytosol)
   Genes: BN126_RS19380 and BN126_RS19380
   Rhea 18448; KEGG R01127; MetaNetX MNXR100783

5. Glutamine Phosphoribosyldiphosphate Amidotransferase (GLUPRT), EC 2.4.2.14
   L-glutamine + Water + 5-Phospho-alpha-D-ribose 1-diphosphate → L-glutamate + Diphosphate + 5-Phospho-beta-D-ribosylamine  (cytosol)
   Genes: BN126_RS14135
   Rhea 14908; KEGG R01072; MetaNetX MNXR100287

6. phosphoribosylglycinamide synthetase (PRAGS), EC 6.3.4.13
   ATP + Glycine + 5-Phospho-beta-D-ribosylamine → ADP + N1-(5-Phospho-D-ribosyl)glycinamide + proton + hydrogenphosphate  (cytosol)
   Genes: purD or BN126_RS07575
   MetaNetX MNXR69784

7. phosphoribosylglycinamide formyltransferase, irreversible (GARFTi), EC 2.1.2.2
   10-Formyltetrahydrofolate + N1-(5-Phospho-D-ribosyl)glycinamide → N2-Formyl-N1-(5-phospho-D-ribosyl)glycinamide + proton + 5,6,7,8-Tetrahydrofolate  (cytosol)
   Genes: (purN or BN126_RS03510) or (BN126_RS03510 or purN)
   MetaNetX MNXR2551

8. GAR transformylase-T (GART), EC 2.1.2.-
   ATP + Formate + N1-(5-Phospho-D-ribosyl)glycinamide → ADP + N2-Formyl-N1-(5-phospho-D-ribosyl)glycinamide + proton + hydrogenphosphate  (cytosol)
   Genes: WP_032976305.1 or BN126_RS20210
   MetaNetX MNXR2552

9. Insosine Kinase (INSK), EC 2.7.1.73
   ATP + Inosine → ADP + proton + IMP  (cytosol)
   Genes: BN126_RS12175
   Rhea 21143; KEGG R01131; MetaNetX MNXR100845

10. phosphoribosylaminoimidazole synthase (PRAIS), EC 6.3.3.1
   ATP + 2-(Formamido)-N1-(5-phospho-D-ribosyl)acetamidine → ADP + 5-amino-1-(5-phospho-D-ribosyl)imidazole + 2 proton + hydrogenphosphate  (cytosol)
   Genes: (BN126_RS03505 or purM) or (purM or BN126_RS03505)
   MetaNetX MNXR103157

11. Phosphoribosylaminoimidazole carboxylase (AIRC4), EC 4.1.1.21
   5-amino-1-(5-phospho-D-ribosyl)imidazole + ATP + Bicarbonate → 5-amino-1-(5-phospho-D-ribosyl)imidazole-4-carboxylate + ADP + proton + hydrogenphosphate  (cytosol)
   Genes: BN126_RS12070 and BN126_RS12075
   MetaNetX MNXR79878

12. phosphoribosylaminoimidazolesuccinocarboxamide synthase (PRASCSi), EC 6.3.2.6
   5-amino-1-(5-phospho-D-ribosyl)imidazole-4-carboxylate + L-aspartate + ATP → (S)-2-[5-Amino-1-(5-phospho-D-ribosyl)imidazole-4-carboxamido]succinate + ADP + proton + hydrogenphosphate  (cytosol)
   Genes: BN126_RS03450 or (purM or BN126_RS03505)
   MetaNetX MNXR103158